One subsystem of ecModel_batch (SysBioChalmers/EnzymeConstrained_humanModels), a genome-scale metabolic model of Homo sapiens: 51 reactions and 33 genes.

- dTTP + glucose-1-phosphate + H+ -> dTDP-glucose + PPi in the cytosol. HMR_7696, no gene assigned.
- dTDP-glucose [cytosol] + 5.6689e-05 prot_O95455 [extracellular] -> 4,6-dideoxy-4-oxo-dTDP-D-glucose [cytosol] + H2O [cytosol]. (No1), encoded by TGDS.
- chitobiose + H2O -> pmet_HMR_3988 in the lysosome. (arm), encoded by HEXB or HEXD or HEXA.
- pmet_HMR_3988 [lysosome] + 2.0032e-07 prot_P07686 [extracellular] -> 2 N-acetylglucosamine [lysosome]. (No1), encoded by HEXB.
- pmet_HMR_3988 [lysosome] + 2.0032e-07 prot_Q8WVB3 [extracellular] -> 2 N-acetylglucosamine [lysosome]. (No2), encoded by HEXD.
- pmet_HMR_3988 [lysosome] + 2.0032e-07 prot_P06865 [extracellular] -> 2 N-acetylglucosamine [lysosome]. (No3), encoded by HEXA.
- H+ [endoplasmic reticulum] + UDP-glucuronate [endoplasmic reticulum] + 0.00016437 prot_Q8NBZ7 [extracellular] -> CO2 [endoplasmic reticulum] + UDP-xylose [endoplasmic reticulum]. (No1), encoded by UXS1.
- ATP + glucosamine -> pmet_HMR_4494 in the cytosol. (arm), encoded by GCK or HKDC1 or HK1 or HK2 or HK3.
- 4.0611e-06 prot_P35557 [extracellular] + pmet_HMR_4494 [cytosol] -> ADP [cytosol] + glucosamine-6-phosphate [cytosol] + H+ [cytosol]. (No1), encoded by GCK.
- glucosamine-6-phosphate + H2O -> pmet_HMR_4299 in the cytosol. (arm), encoded by GNPDA1 or GNPDA2.
- pmet_HMR_4299 [cytosol] + 1.0684e-06 prot_P46926 [extracellular] -> fructose-6-phosphate [cytosol] + H+ [cytosol] + NH3 [cytosol]. (No1), encoded by GNPDA1.
- fructose-6-phosphate + glutamine -> pmet_HMR_4300 in the cytosol. (arm), encoded by GFPT2 or GFPT1.
- pmet_HMR_4300 [cytosol] + 7.8247e-06 prot_O94808 [extracellular] -> glucosamine-6-phosphate [cytosol] + glutamate [cytosol]. (No1), encoded by GFPT2.
- acetyl-CoA [cytosol] + glucosamine-6-phosphate [cytosol] + 1.2569e-05 prot_Q96EK6 [extracellular] -> CoA [cytosol] + H+ [cytosol] + N-acetylglucosamine-6-phosphate [cytosol]. (No1), encoded by GNPNAT1.
- H2O + N-acetylglucosamine-6-phosphate -> pmet_HMR_4629 in the cytosol. (arm), encoded by AMDHD2 or CEMP1.
- pmet_HMR_4629 [cytosol] + 1.0643e-07 prot_Q9Y303 [extracellular] -> acetate [cytosol] + glucosamine-6-phosphate [cytosol]. (No1), encoded by AMDHD2.
- pmet_HMR_4629 [cytosol] + 1.0643e-07 prot_Q6PRD7 [extracellular] -> acetate [cytosol] + glucosamine-6-phosphate [cytosol]. (No2), encoded by CEMP1.
- N-acetylglucosamine-6-phosphate [cytosol] + 9.4482e-05 prot_O95394 [extracellular] -> N-acetylglucosamine-1-phosphate [cytosol]. (No1), encoded by PGM3.
- H+ + N-acetylglucosamine-1-phosphate + UTP -> pmet_HMR_4158 in the cytosol. (arm), encoded by UAP1 or UAP1L1.
- pmet_HMR_4158 [cytosol] + 7.8691e-05 prot_Q16222 [extracellular] -> PPi [cytosol] + UDP-N-acetylglucosamine [cytosol]. (No1), encoded by UAP1.
- H2O [cytosol] + UDP-N-acetylglucosamine [cytosol] + 8.0128e-05 prot_Q9Y223 [extracellular] -> H+ [cytosol] + N-acetyl-D-mannosamine [cytosol] + UDP [cytosol]. (No1), encoded by GNE.
- N-acetyl-D-mannosamine [cytosol] + 5.4771e-06 prot_P51606 [extracellular] -> N-acetylglucosamine [cytosol]. (No1), encoded by RENBP.
- ATP [cytosol] + N-acetylglucosamine [cytosol] + 0.00017514 prot_Q9UJ70 [extracellular] -> ADP [cytosol] + H+ [cytosol] + N-acetylglucosamine-6-phosphate [cytosol]. (No1), encoded by NAGK.
- N-acetylglucosamine [cytosol] + 5.4771e-06 prot_P51606 [extracellular] -> N-acetyl-D-mannosamine [cytosol]. (reversible) (No1), encoded by RENBP.
- ATP [cytosol] + N-acetyl-D-mannosamine [cytosol] + 8.0128e-05 prot_Q9Y223 [extracellular] -> ADP [cytosol] + H+ [cytosol] + N-acetylmannosamine-6-phosphate [cytosol]. (No1), encoded by GNE.
- H2O [cytosol] + N-acetylmannosamine-6-phosphate [cytosol] + PEP [cytosol] + 0.00021204 prot_Q9NR45 [extracellular] -> N-acetylneuraminate-9-phosphate [cytosol] + Pi [cytosol]. (No1), encoded by NANS.
- H2O [cytosol] + N-acetylneuraminate-9-phosphate [cytosol] + 2.8607e-07 prot_Q8TBE9 [extracellular] -> N-acetylneuraminate [cytosol] + Pi [cytosol]. (No1), encoded by NANP.
- CTP [cytosol] + N-acetylneuraminate [cytosol] + 7.1408e-05 prot_Q8NFW8 [extracellular] -> CMP-N-acetylneuraminate [cytosol] + PPi [cytosol]. (No1), encoded by CMAS.
- N-acetylneuraminate [cytosol] + 1.7361e-05 prot_Q9BXD5 [extracellular] -> N-acetyl-D-mannosamine [cytosol] + pyruvate [cytosol]. (reversible) (No1), encoded by NPL.
- N-acetyl-D-mannosamine [cytosol] + pyruvate [cytosol] + 2.5253e-05 prot_Q9BXD5 [extracellular] -> N-acetylneuraminate [cytosol]. (No1), encoded by NPL.
- UDP-N-acetylglucosamine [cytosol] + 4.4587e-09 prot_Q14376 [extracellular] -> UDP-N-acetyl-D-galactosamine [cytosol]. (reversible) (No1), encoded by GALE.
- UDP-N-acetyl-D-galactosamine [cytosol] + 1.1205e-06 prot_Q14376 [extracellular] -> UDP-N-acetylglucosamine [cytosol]. (No1), encoded by GALE.
- pmet_HMR_4158 [cytosol] + 1.1201 prot_Q3KQV9 [extracellular] -> PPi [cytosol] + UDP-N-acetylglucosamine [cytosol]. (No2), encoded by UAP1L1.
- pmet_HMR_4300 [cytosol] + 7.8247e-06 prot_Q06210 [extracellular] -> glucosamine-6-phosphate [cytosol] + glutamate [cytosol]. (No2), encoded by GFPT1.
- pmet_HMR_4299 [cytosol] + 1.0684e-06 prot_Q8TDQ7 [extracellular] -> fructose-6-phosphate [cytosol] + H+ [cytosol] + NH3 [cytosol]. (No2), encoded by GNPDA2.
- 4.4587e-06 prot_Q2TB90 [extracellular] + pmet_HMR_4494 [cytosol] -> ADP [cytosol] + glucosamine-6-phosphate [cytosol] + H+ [cytosol]. (No2), encoded by HKDC1.
- 4.4587e-06 prot_P19367 [extracellular] + pmet_HMR_4494 [cytosol] -> ADP [cytosol] + glucosamine-6-phosphate [cytosol] + H+ [cytosol]. (No3), encoded by HK1.
- 4.4587e-06 prot_P52789 [extracellular] + pmet_HMR_4494 [cytosol] -> ADP [cytosol] + glucosamine-6-phosphate [cytosol] + H+ [cytosol]. (No4), encoded by HK2.
- 4.4587e-06 prot_P52790 [extracellular] + pmet_HMR_4494 [cytosol] -> ADP [cytosol] + glucosamine-6-phosphate [cytosol] + H+ [cytosol]. (No5), encoded by HK3.
- H2O [endoplasmic reticulum] + UDP-N-acetylglucosamine [endoplasmic reticulum] + 8.0128e-05 prot_Q9Y223 [extracellular] -> H+ [endoplasmic reticulum] + N-acetyl-D-mannosamine [endoplasmic reticulum] + UDP [endoplasmic reticulum]. (No1), encoded by GNE.
- H2O [cytosol] + mannose-6-phosphate [cytosol] + PEP [cytosol] + 0.00021204 prot_Q9NR45 [extracellular] -> 3-deoxy-D-glycero-D-galacto-2-nonulosonic acid-9-phosphate [cytosol] + Pi [cytosol]. (No1), encoded by NANS.
- chitin-component + H2O -> pmet_HMR_8375 in the cytosol. (arm), encoded by MANSC1 or CHI3L1 or CHIT1 or CHIA or ENSG00000281818.
- pmet_HMR_8375 [cytosol] + 9.2593e-05 prot_Q9H8J5 [extracellular] -> N-acetylglucosamine [cytosol]. (No1), encoded by MANSC1.
- pmet_HMR_8375 [cytosol] + 9.2593e-05 prot_P36222 [extracellular] -> N-acetylglucosamine [cytosol]. (No2), encoded by CHI3L1.
- pmet_HMR_8375 [cytosol] + 9.2593e-05 prot_Q13231 [extracellular] -> N-acetylglucosamine [cytosol]. (No3), encoded by CHIT1.
- pmet_HMR_8375 [cytosol] + 9.2593e-05 prot_Q9BZP6 [extracellular] -> N-acetylglucosamine [cytosol]. (No4), encoded by CHIA.
- H+ [Golgi apparatus] + UDP-glucuronate [Golgi apparatus] + 0.00016437 prot_Q8NBZ7 [extracellular] -> CO2 [Golgi apparatus] + UDP-xylose [Golgi apparatus]. (No1), encoded by UXS1.
- CMP-neuNGc [cytosol] + PPi [cytosol] + 7.1408e-05 prot_Q8NFW8 [extracellular] -> CTP [cytosol] + neungc [cytosol]. (No1), encoded by CMAS.
- CTP [cytosol] + neungc [cytosol] + 7.1408e-05 prot_Q8NFW8 [extracellular] -> CMP-neuNGc [cytosol] + PPi [cytosol]. (reversible) (No1), encoded by CMAS.
- CMP-N-acetylneuraminate [nucleus] + PPi [nucleus] + 7.1408e-05 prot_Q8NFW8 [extracellular] -> CTP [nucleus] + N-acetylneuraminate [nucleus]. (No1), encoded by CMAS.
- CTP [nucleus] + N-acetylneuraminate [nucleus] + 7.1408e-05 prot_Q8NFW8 [extracellular] -> CMP-N-acetylneuraminate [nucleus] + PPi [nucleus]. (reversible) (No1), encoded by CMAS.

Genes: HEXB, HEXD, HEXA, UXS1, UAP1, UAP1L1, GALE, GNPDA1, GNPDA2, GFPT2, GFPT1, GCK, HKDC1, HK1, HK2, HK3, NAGK, GNE, RENBP, NANS, NANP, CMAS, GNPNAT1, AMDHD2, CEMP1, PGM3, TGDS, NPL, MANSC1, CHI3L1, CHIT1, CHIA, ENSG00000281818

Subsystem: Amino sugar and nucleotide sugar metabolism